AGORA 1.03 Bacteroides sp. 9_1_42FAA: Urea cycle
Organism: Bacteroides sp. 9_1_42FAA
6 reactions and 5 genes.

1. N-acetylglutamate synthase (ACGS), EC 2.3.1.1
   Acetyl-CoA + L-glutamate(1-) => N-acetyl-L-glutamate(2-) + CoA + H+  (cytosol)
   Genes: 457395.6.peg.1363

2. Acetylornithine deacetylase, reversible (ACODAr)
   N(2)-acetyl-L-ornithine + H2O <=> acetate + Ornithine  (cytosol)
   Genes: 457395.6.peg.4173

3. ornithine carbamoyltransferase (OCBT), EC 2.1.3.3
   Carbamoyl phosphate + Ornithine <=> L-citrulline + H+ + phosphate  (cytosol)
   Genes: 457395.6.peg.4009

4. N-acetyl-g-glutamyl-phosphate reductase (AGPR), EC 1.2.1.38
   2-acetamido-5-oxopentanoate + NADP+ + phosphate <=> N-acetyl-L-gamma-glutamyl phosphate(3-) + H+ + NADPH  (cytosol)
   Genes: 457395.6.peg.1365

5. Arginase (ARGN), EC 3.5.3.1
   L-argininium(1+) + H2O => Ornithine + Urea  (cytosol)
   Genes: 457395.6.peg.2725

6. L-Glutamate 5-Semialdehyde Dehydratase (Spontaneous) (G5SADs)
   L-Glutamate 5-semialdehyde => 1-Pyrroline-5-carboxylate + H2O + H+  (cytosol)